1290428.3 (emmamglass/Bacterial_Pathogens_GENRE_Database): Cysteine and methionine metabolism
Organism: Rickettsia prowazekii str. Breinl
8 reactions and 5 genes.
The model file names no subsystems; reactions are grouped by the subsystem or pathway that their identifiers have in BiGG, VMH, KEGG or MetaCyc, so a group may be only a fragment of its pathway.
Gene identifiers with a prefix, such as daa:AKL17_2636, appear to be sequence matches in KEGG and can belong to other species.

1. 5-Methyltetrahydrofolate:L-homocysteine S-methyltransferase (rxn35345_c), EC 2.1.1.13
   Homocysteine + 5-Methyltetrahydrofolate <=> L-Methionine + Tetrahydrofolate  (cytosol)
   Genes: daa:AKL17_2636

2. Methionine Adenosyltransferase (rxn28979_c), EC 2.5.1.6
   H2O + ATP + L-Methionine => Phosphate + PPi + S-Adenosyl-L-methionine + H+  (cytosol)
   Genes: rpl:H375_7460

3. DNA (cytosine-5-)-methyltransferase (rxn35283_c), EC 2.1.1.37
   DNA cytosine + S-Adenosyl-L-methionine <=> DNA 5-methylcytosine + S-Adenosyl-homocysteine + H+  (cytosol)
   Genes: ank:AnaeK_3948

4. (R)-2-hydroxyacid:NAD+ oxidoreductase (rxn04934_c), EC 1.1.1.272, 1.1.1.337
   (2R)-3-Sulfolactate + NAD <=> NADH + H+ + 3-Sulfopyruvate  (cytosol)
   Genes: rpr:RP376

5. L-Cysteate:2-oxoglutarate aminotransferase (rxn33740_c), EC 2.6.1.1
   L-Cysteate + 2-Oxoglutarate <=> 3-Sulfopyruvate + L-Glutamate  (cytosol)
   Genes: rpr:RP091

6. 3-Sulfino-L-Alanine:2-Oxoglutarate Aminotransferase (rxn33295_c), EC 2.6.1.1
   3-Sulfinoalanine + 2-Oxoglutarate <=> 3-Sulfinopyruvate + L-Glutamate  (cytosol)
   Genes: rpr:RP091

7. CGT (rxn34671_c), EC 2.6.1.1, 2.6.1.3
   Mercaptopyruvate + L-Glutamate <=> 2-Oxoglutarate + L-Cysteine  (cytosol)
   Genes: rpr:RP091

8. L-Cysteine:oxygen oxidoreductase (rxn00645_c), EC 1.13.11.20
   O2 + L-Cysteine <=> H+ + 3-Sulfinoalanine  (cytosol)